Organism: Homo sapiens
Category: Metabolite Pathway / Metabolic

Steps:
1. NADH + Dihydroxyacetone phosphate + Hydrogen Ion => NAD + Glycerol 3-phosphate; enzyme: Glycerol-3-phosphate dehydrogenase [NAD(+)], cytoplasmic (GPD1)
2. gamma-Linolenoyl-CoA + Glycerol 3-phosphate => Coenzyme A + LPA(18:3(6Z,9Z,12Z)/0:0); enzyme: Glycerol-3-phosphate acyltransferase 1, mitochondrial (GPAM)
3. LPA(18:3(6Z,9Z,12Z)/0:0) + Stearidonoyl-CoA => Coenzyme A + PA(18:3(6Z,9Z,12Z)/18:4(6Z,9Z,12Z,15Z)); enzyme: 1-acyl-sn-glycerol-3-phosphate acyltransferase alpha (AGPAT1)
4. Water + PA(18:3(6Z,9Z,12Z)/18:4(6Z,9Z,12Z,15Z)) => DG(18:3(6Z,9Z,12Z)/18:4(6Z,9Z,12Z,15Z)/0:0) + Phosphate; enzyme: Phosphatidate phosphatase LPIN1 (LPIN1)
5. DG(18:3(6Z,9Z,12Z)/18:4(6Z,9Z,12Z,15Z)/0:0) + Eicosatetraenoyl-CoA => Coenzyme A + TG(18:3(6Z,9Z,12Z)/18:4(6Z,9Z,12Z,15Z)/20:4(8Z,11Z,14Z,17Z)); enzyme: Diacylglycerol O-acyltransferase 1 (DGAT1)

Linked pathways:
Glycolysis via Dihydroxyacetone phosphate

Proteins:
Glycerol-3-phosphate acyltransferase 1, mitochondrial (GPAM, Q9HCL2); Glycerol-3-phosphate dehydrogenase [NAD(+)], cytoplasmic (GPD1, P21695); 1-acyl-sn-glycerol-3-phosphate acyltransferase alpha (AGPAT1, Q99943); Diacylglycerol O-acyltransferase 1 (DGAT1, O75907); Phosphatidate phosphatase LPIN1 (LPIN1, Q14693)

Metabolites:
Coenzyme A; DG(18:3(6Z,9Z,12Z)/18:4(6Z,9Z,12Z,15Z)/0:0); Dihydroxyacetone phosphate; Eicosatetraenoyl-CoA; Glycerol 3-phosphate; Hydrogen Ion; LPA(18:3(6Z,9Z,12Z)/0:0); NAD; NADH; PA(18:3(6Z,9Z,12Z)/18:4(6Z,9Z,12Z,15Z)); Phosphate; Stearidonoyl-CoA; TG(18:3(6Z,9Z,12Z)/18:4(6Z,9Z,12Z,15Z)/20:4(8Z,11Z,14Z,17Z)); Water; gamma-Linolenoyl-CoA

Summary:
A triglyceride (TG, triacylglycerol, TAG, or triacylglyceride) is an ester derived from glycerol and three fatty acids. Triglycerides are the main constituents of body fat in humans and other animals, as well as vegetable fat. They are also present in the blood to enable the bidirectional transference of adipose fat and blood glucose from the liver, and are a major component of human skin oils. (Wikipedia) De novo biosynthesis of triglycerides is also known as the phosphatidic acid pathway, and it is mainly associated with the liver and adipose tissue. All membrane-localized enzymes are coloured dark green in the image. First, dihydroxyacetone phosphate (or glycerone phosphate) from glycolysis is used by the cytosolic enzyme glycerol-3-phosphate dehydrogenase [NAD(+)] to synthesize sn-glycerol 3-phosphate. Second, the mitochondrial outer membrane enzyme glycerol-3-phosphate acyltransferase esterifies an acyl-group to the sn-1 position of sn-glycerol 3-phosphate to form 1-acyl-sn-glycerol 3-phosphate (lysophosphatidic acid or LPA). The next three steps are localized to the endoplasmic reticulum membrane. The enzyme 1-acyl-sn-glycerol-3-phosphate acyltransferase converts LPA into phosphatidic acid (1,2-diacyl-sn-glycerol 3-phosphate) by esterifying an acyl-group to the sn-2 position of the glycerol backbone. Next, magnesium-dependent phosphatidate phosphatase catalyzes the conversion of phosphatidic acid into diacylglycerol. Last, the enzyme diacylglycerol O-acyltransferase synthesizes triacylglycerol from diacylglycerol and a fatty acyl-CoA.

References:
PMID 18238778, PMID 21873652, PMID 16214399, PMID 8944226, PMID 24549054, PMID 7772607, PMID 14702039, PMID 17974005

Pathway: De Novo Triacylglycerol Biosynthesis TG(18:3(6Z,9Z,12Z)/18:4(6Z,9Z,12Z,15Z)/20:4(8Z,11Z,14Z,17Z)) (SMP0024673, PW025548)